One subsystem of Lactobacillus coryniformis subsp. coryniformis strain CRL 1001 (Tjmoutinho/Lactobacillus), a genome-scale metabolic model of Loigolactobacillus coryniformis: 7 reactions and 6 genes.
The model file names no subsystems; reactions are grouped by the subsystem or pathway that their identifiers have in BiGG, VMH, KEGG or MetaCyc, so a group may be only a fragment of its pathway.

- H2O + N-acetyl-LL-2,6-diaminopimelate <-> Acetate + LL-2,6-Diaminopimelate in the cytosol. N6-Acetyl-LL-2,6-diaminoheptanedioate amidohydrolase (EC 3.5.1.47), encoded by 115541_._4_._peg_._2584.
- LL-2,6-Diaminopimelate <-> meso-2,6-Diaminopimelate in the cytosol. LL-2,6-Diaminoheptanedioate 2-epimerase (EC 5.1.1.7), encoded by 115541_._4_._peg_._2313.
- H+ + meso-2,6-Diaminopimelate <-> CO2 + L-Lysine in the cytosol. meso-2,6-diaminoheptanedioate carboxy-lyase (L-lysine-forming) (EC 4.1.1.20), encoded by 115541_._4_._peg_._2710 or 115541_._4_._peg_._2711 or 115541_._4_._peg_._2712.
- ATP + meso-2,6-Diaminopimelate + UDP-N-acetylmuramoyl-L-alanyl-D-glutamate -> ADP + Phosphate + H+ + UDP-N-acetylmuramoyl-L-alanyl-D-gamma-glutamyl-meso-2-6-diaminopimelate in the cytosol. UDP-N-acetylmuramoyl-L-alanyl-D-glutamate:(L)-meso-2,6-diaminoheptanedioate gamma-ligase (ADP-forming) (EC 6.3.2.13), no gene assigned.
- ATP + Ala-Ala + UDP-N-acetylmuramoyl-L-alanyl-D-gamma-glutamyl-meso-2-6-diaminopimelate -> ADP + Phosphate + H+ + UDP-N-acetylmuramoyl-L-alanyl-D-glutamyl-6-carboxy-L-lysyl-D-alanyl- D-alanine in the cytosol. UDP-N-acetylmuramoyl-L-alanyl-D-glutamyl-meso-2,6-diaminoheptanedioate:D-alanyl-D-alanine ligase(ADP-forming) (EC 6.3.2.10, 6.3.2.15), no gene assigned.
- L-2-Amino-6-oxopimelate -> H2O + H+ + tetrahydrodipicolinate in the cytosol. rxn03012 (EC 3.5.99.-), no gene assigned.
- H2O + Acetyl-CoA + tetrahydrodipicolinate <-> CoA + L-2-Acetamido-6-oxopimelate in the cytosol. Acetyl-CoA:L-2,3,4,5-tetrahydrodipicolinate N2-acetyltransferase (EC 2.3.1.89), encoded by 115541_._4_._peg_._2583.

Subsystem: Lysine biosynthesis